Transport, ER membrane to cell envelope in Yarrowia lipolytica
Subsystem of Genome-scale model of Yarrowia lipolytica W29 (yhong075-sketch/iyali26_gem), a genome-scale metabolic model of Yarrowia lipolytica. It holds 11 reactions.

1. lignoceric acid transport, cell envelope-ER membrane (R1690)
   lignoceric acid [endosome] <-> lignoceric acid [endosomal membrane]

2. cerotic acid transport, cell envelope-ER membrane (R1691)
   cerotic acid [endosome] <-> cerotic acid [endosomal membrane]

3. zymosteryl palmitoleate transport, ER membrane-cell envelope (R1692)
   zymosteryl palmitoleate [endosomal membrane] <-> zymosteryl palmitoleate [endosome]

4. zymosteryl oleate transport, ER membrane-cell envelope (R1693)
   zymosteryl oleate [endosomal membrane] <-> zymosteryl oleate [endosome]

5. 1-phosphatidyl-1D-myo-inositol transport, ER membrane-cell envelope (R1805)
   1-phosphatidyl-1D-myo-inositol [endosomal membrane] <-> 1-phosphatidyl-1D-myo-inositol [endosome]

6. phosphatidylcholine transport, ER membrane-cell envelope (R1806)
   phosphatidylcholine [endosomal membrane] <-> phosphatidylcholine [endosome]

7. phosphatidylethanolamine transport, ER membrane-cell envelope (R1807)
   phosphatidylethanolamine [endosomal membrane] <-> phosphatidylethanolamine [endosome]

8. phosphatidyl-L-serine transport, ER membrane-cell envelope (R1808)
   phosphatidyl-L-serine [endosomal membrane] <-> phosphatidyl-L-serine [endosome]

9. phosphatidate transport, cell envelope-ER membrane (R1809)
   phosphatidate [endosome] <-> phosphatidate [endosomal membrane]

10. 1-phosphatidyl-1D-myo-inositol 4-phosphate transport, cell envelope-ER membrane (R1810)
   1-phosphatidyl-1D-myo-inositol 4-phosphate [endosome] <-> 1-phosphatidyl-1D-myo-inositol 4-phosphate [endosomal membrane]

11. 1-phosphatidyl-1D-myo-inositol 4,5-bisphosphate transport, cell envelope-ER membrane (R1811)
   1-phosphatidyl-1D-myo-inositol 4,5-bisphosphate [endosome] <-> 1-phosphatidyl-1D-myo-inositol 4,5-bisphosphate [endosomal membrane]